One subsystem of Klebsiella_pneumoniae_MGH_78578_SEED_model (yw595/SEED), a genome-scale metabolic model of Klebsiella pneumoniae subsp. pneumoniae MGH 78578: 12 reactions and 13 genes.

1. ADPribose ribophosphohydrolase, EC 3.6.1.13
   H2O + ADPribose -> AMP + ribose-5-phosphate  (cytosol)
   Genes: peg.3453

2. Nicotinamide amidohydrolase, EC 3.5.1.19, 3.5.1.4
   H2O + Nicotinamide -> NH3 + Niacin  (cytosol)
   Genes: peg.1221

3. Nicotinate D-ribonucleotide:pyrophosphate phosphoribosyltransferase, EC 2.4.2.11
   PPi + Nicotinate ribonucleotide <-> H+ + PRPP + Niacin  (cytosol)
   Genes: peg.985

4. Nicotinate-nucleotide:pyrophosphate phosphoribosyltransferase, EC 2.4.2.19
   2 H+ + PRPP + Quinolinate -> CO2 + PPi + Nicotinate ribonucleotide  (cytosol)
   Genes: peg.112

5. ATP:nicotinamide-nucleotide adenylyltransferase, EC 2.7.7.18
   ATP + Nicotinate ribonucleotide <-> PPi + Deamido-NAD  (cytosol)
   Genes: peg.692

6. Deamino-NAD+:ammonia ligase (AMP-forming), EC 6.3.1.5, 6.3.5.1
   ATP + NH3 + Deamido-NAD -> NAD + PPi + AMP  (cytosol)
   Genes: peg.1247

7. L-aspartate oxidase, EC 1.4.3.16
   O2 + L-Aspartate -> H2O2 + H+ + Iminoaspartate  (cytosol)
   Genes: peg.2907

8. quinolinate synthase, EC 2.5.1.72
   Glycerone-phosphate + Iminoaspartate -> 2 H2O + Phosphate + H+ + Quinolinate  (cytosol)
   Genes: peg.763

9. ATP:NAD+ 2'-phosphotransferase, EC 2.7.1.23
   ATP + NAD <-> NADP + ADP  (cytosol)
   Genes: peg.2942

10. ATP:nicotinamide-nucleotide adenylyltransferase, EC 2.7.7.18
   ATP + Nicotinamide ribonucleotide <-> NAD + PPi  (cytosol)
   Genes: (peg.4857) or (peg.692)

11. ATP:N-ribosylnicotinamide 5'-phosphotransferase, EC 2.7.1.22
   ATP + N-Ribosylnicotinamide <-> ADP + Nicotinamide ribonucleotide  (cytosol)
   Genes: peg.4857

12. Nicotinamide ribonucleotide phosphohydrolase, EC 3.1.3.5
   H2O + Nicotinamide ribonucleotide -> Phosphate + H+ + N-Ribosylnicotinamide  (cytosol)
   Genes: (peg.4278) or (peg.4460) or (peg.467)

Genes: peg.3453, peg.763, peg.4857, peg.692, peg.1221, peg.985, peg.112, peg.1247, peg.2907, peg.2942, peg.4278, peg.4460, peg.467

Subsystem: NAD and NADP cofactor biosynthesis global